Metabolic pathways - Moellerella wisconsensis (part 7 of 8)
KEGG pathway mwi01100
Organism: Moellerella wisconsensis (Prokaryotes > Bacteria > Enterobacteria > Moellerella)
The steps and any description are KEGG's general ones. This genome's genes are matched to them by orthology.

Further reactions:
- L-Serine <=> 5,10-Methylenetetrahydromethanopterin. L-Serine + 5,6,7,8-Tetrahydromethanopterin <=> 5,10-Methylenetetrahydromethanopterin + Glycine + H2O (R09099, EC 2.1.2.1). Catalysed by glycine hydroxymethyltransferase: MNY66_10440.
- Chitobiose <=> N-Acetyl-D-glucosamine. Chitobiose + H2O <=> 2 N-Acetyl-D-glucosamine (R00022, EC 3.2.1.52). Catalysed by beta-N-acetylhexosaminidase: nagZ (MNY66_09340), MNY66_11670.
- Uroporphyrinogen I <=> Coproporphyrinogen I. Uroporphyrinogen I <=> Coproporphyrinogen I + 4 CO2 (R04972, EC 4.1.1.37). Catalysed by uroporphyrinogen decarboxylase: hemE.
- Heme <=> Heme O. Heme + H2O + trans,trans-Farnesyl diphosphate <=> Heme O + Diphosphate (R07411, EC 2.5.1.141). Catalysed by heme o synthase: cyoE (MNY66_12970).
- Hydroxyproline <=> L-1-Pyrroline-3-hydroxy-5-carboxylate. Hydroxyproline + NAD+ <=> L-1-Pyrroline-3-hydroxy-5-carboxylate + NADH + H+ (R03291, EC 1.5.1.2). Catalysed by pyrroline-5-carboxylate reductase: proC.
- Hydroxyproline <=> L-1-Pyrroline-3-hydroxy-5-carboxylate. Hydroxyproline + NADP+ <=> L-1-Pyrroline-3-hydroxy-5-carboxylate + NADPH + H+ (R03293, EC 1.5.1.2). Catalysed by pyrroline-5-carboxylate reductase: proC.
- alpha-D-Ribose 1-phosphate <=> D-Ribose 5-phosphate (R01057, EC 5.4.2.2, 5.4.2.7). Catalysed by phosphoglucomutase: pgm; phosphopentomutase: deoB (MNY66_13345).
- UMP <=> UTP. UTP + H2O <=> UMP + Diphosphate (R00662, EC 3.6.1.9, 3.6.1.-). Catalysed by nucleoside triphosphate diphosphatase: mazG; nucleoside triphosphate pyrophosphatase: MNY66_02045.
- UMP <=> Uridine. UMP + H2O <=> Uridine + Orthophosphate (R00963, EC 3.1.3.5). Catalysed by 5'/3'-nucleotidase: surE; 5'-nucleotidase / UDP-sugar diphosphatase: ushA.
- UMP <=> Uracil. UMP + Diphosphate <=> Uracil + 5-Phospho-alpha-D-ribose 1-diphosphate (R00966, EC 2.4.2.9). Catalysed by uracil phosphoribosyltransferase: upp (MNY66_08950).
- UMP <=> Uridine. UTP + Uridine <=> UDP + UMP (R00967). Catalysed by uridine kinase: udk.
- UMP <=> Uridine. GTP + Uridine <=> GDP + UMP (R00968, EC 2.7.1.48). Catalysed by uridine kinase: udk.
- UMP <=> Uridine. ITP + Uridine <=> IDP + UMP (R00970). Catalysed by uridine kinase: udk.
- UMP <=> Uridine. dGTP + Uridine <=> dGDP + UMP (R01880). Catalysed by uridine kinase: udk.
- UMP <=> Uridine. dTTP + Uridine <=> dTDP + UMP (R02097). Catalysed by uridine kinase: udk.
- UMP <=> Uridine. dCTP + Uridine <=> dCDP + UMP (R02327). Catalysed by uridine kinase: udk.
- UMP <=> Uridine. dUTP + Uridine <=> dUDP + UMP (R02332). Catalysed by uridine kinase: udk.
- UMP <=> Uracil. UMP + H2O <=> Uracil + D-Ribose 5-phosphate (R12955, EC 3.2.2.10). Catalysed by pyrimidine/purine-5'-nucleotide nucleosidase: ppnN.
- Riboflavin <=> FMN. FMN + H2O <=> Riboflavin + Orthophosphate (R00548, EC 3.1.3.102, 3.1.3.2). Catalysed by acid phosphatase (class B): aphA (MNY66_05065); FMN hydrolase / 5-amino-6-(5-phospho-D-ribitylamino)uracil phosphatase: yigB.
- Thiamin diphosphate <=> Thiamin monophosphate. Thiamin diphosphate + H2O <=> Thiamin monophosphate + Orthophosphate (R00615, EC 3.6.1.-). Catalysed by ribosome biogenesis GTPase / thiamine phosphate phosphatase: rsgA.
- Thiamin diphosphate <=> Thiamin triphosphate. Thiamin diphosphate + ADP <=> Thiamin triphosphate + AMP (R11319, EC 2.7.4.3). Catalysed by adenylate kinase: adk.
- Inositol 1-phosphate <=> myo-Inositol. Inositol 1-phosphate + H2O <=> myo-Inositol + Orthophosphate (R01185, EC 3.1.3.25). Catalysed by myo-inositol-1(or 4)-monophosphatase: suhB.
- 2-Polyprenyl-6-methoxyphenol <=> 2-Polyprenyl-6-methoxy-1,4-benzoquinone. 2-Polyprenyl-6-methoxyphenol + Oxygen <=> 2-Polyprenyl-6-methoxy-1,4-benzoquinone + H2O (R08773, EC 1.14.13.-). Catalysed by 2-octaprenyl-6-methoxyphenol hydroxylase: ubiH.
- 2-Polyprenyl-6-methoxy-1,4-benzoquinone <=> 2-Polyprenyl-3-methyl-6-methoxy-1,4-benzoquinone. 2-Polyprenyl-6-methoxy-1,4-benzoquinone + S-Adenosyl-L-methionine <=> 2-Polyprenyl-3-methyl-6-methoxy-1,4-benzoquinone + S-Adenosyl-L-homocysteine (R08774). Catalysed by demethylmenaquinone methyltransferase / 2-methoxy-6-polyprenyl-1,4-benzoquinol methylase: ubiE.
- 2-Polyprenyl-3-methyl-6-methoxy-1,4-benzoquinone <=> 2-Polyprenyl-3-methyl-5-hydroxy-6-methoxy-1,4-benzoquinone. 2-Polyprenyl-3-methyl-6-methoxy-1,4-benzoquinone + Reduced acceptor + Oxygen <=> 2-Polyprenyl-3-methyl-5-hydroxy-6-methoxy-1,4-benzoquinone + Acceptor + H2O (R08775, EC 1.14.13.-). Catalysed by 3-demethoxyubiquinol 3-hydroxylase: ubiF.
- Links Ubiquinol and Ubiquinone. 2 Ubiquinol + Oxygen + 4 H+ <=> 2 Ubiquinone + 2 H2O + 4 H+ (R11325, EC 7.1.1.7). Catalysed by cytochrome bd ubiquinol oxidase subunit I: cydA (MNY66_03875), MNY66_07320; cytochrome bd ubiquinol oxidase subunit II: cydB (MNY66_03880), cydB (MNY66_07315).
- Links Ubiquinol and Ubiquinone. 2 Ubiquinol + Oxygen + 8 H+ <=> 2 Ubiquinone + 2 H2O + 8 H+ (R11335, EC 7.1.1.3). Catalysed by cytochrome o ubiquinol oxidase subunit II: cyoA (MNY66_12950); cytochrome o ubiquinol oxidase subunit I: cyoB (MNY66_12955).
- meso-2,6-Diaminoheptanedioate <=> UDP-N-acetylmuramoyl-L-alanyl-gamma-D-glutamyl-meso-2,6-diaminopimelate. ATP + UDP-N-acetylmuramoyl-L-alanyl-D-glutamate + meso-2,6-Diaminoheptanedioate <=> ADP + Orthophosphate + UDP-N-acetylmuramoyl-L-alanyl-gamma-D-glutamyl-meso-2,6-diaminopimelate (R02788, EC 6.3.2.13). Catalysed by UDP-N-acetylmuramoyl-L-alanyl-D-glutamate--2,6-diaminopimelate ligase: murE (MNY66_11265).
- UDP-N-acetylmuramoyl-L-alanyl-gamma-D-glutamyl-meso-2,6-diaminopimelate <=> UDP-N-acetylmuramoyl-L-alanyl-D-glutamyl-6-carboxy-L-lysyl-D-alanyl-D-alanine. ATP + UDP-N-acetylmuramoyl-L-alanyl-gamma-D-glutamyl-meso-2,6-diaminopimelate + D-Alanyl-D-alanine <=> ADP + Orthophosphate + UDP-N-acetylmuramoyl-L-alanyl-D-glutamyl-6-carboxy-L-lysyl-D-alanyl-D-alanine (R04617, EC 6.3.2.10). Catalysed by UDP-N-acetylmuramoyl-tripeptide--D-alanyl-D-alanine ligase: murF (MNY66_11260).
- UDP-N-acetylmuramoyl-L-alanyl-D-glutamyl-6-carboxy-L-lysyl-D-alanyl-D-alanine <=> Undecaprenyl-diphospho-N-acetylmuramoyl-L-alanyl-D-glutamyl-meso-2,6-diaminopimeloyl-D-alanyl-D-alanine. UDP-N-acetylmuramoyl-L-alanyl-D-glutamyl-6-carboxy-L-lysyl-D-alanyl-D-alanine + di-trans,poly-cis-Undecaprenyl phosphate <=> UMP + Undecaprenyl-diphospho-N-acetylmuramoyl-L-alanyl-D-glutamyl-meso-2,6-diaminopimeloyl-D-alanyl-D-alanine (R05630, EC 2.7.8.13). Catalysed by phospho-N-acetylmuramoyl-pentapeptide-transferase: mraY (MNY66_11255).
- Undecaprenyl-diphospho-N-acetylmuramoyl-L-alanyl-D-glutamyl-meso-2,6-diaminopimeloyl-D-alanyl-D-alanine <=> Undecaprenyl-diphospho-N-acetylmuramoyl-(N-acetylglucosamine)-L-alanyl-D-glutamyl-meso-2,6-diaminopimeloyl-D-alanyl-D-alanine. Undecaprenyl-diphospho-N-acetylmuramoyl-L-alanyl-D-glutamyl-meso-2,6-diaminopimeloyl-D-alanyl-D-alanine + UDP-N-acetyl-alpha-D-glucosamine <=> Undecaprenyl-diphospho-N-acetylmuramoyl-(N-acetylglucosamine)-L-alanyl-D-glutamyl-meso-2,6-diaminopimeloyl-D-alanyl-D-alanine + UDP (R05032, EC 2.4.1.227). Catalysed by UDP-N-acetylglucosamine--N-acetylmuramyl-(pentapeptide) pyrophosphoryl-undecaprenol N-acetylglucosamine transferase: murG (MNY66_11240).
- UDP-glucose <=> D-Glucose 1-phosphate. UDP-glucose + H2O <=> UMP + D-Glucose 1-phosphate (R00287, EC 3.6.1.9). Catalysed by nucleoside triphosphate diphosphatase: mazG.
- Sucrose <=> D-Glucose + D-Fructose. Sucrose + H2O <=> D-Fructose + D-Glucose (R00801, EC 3.2.1.20, 3.2.1.26). Catalysed by alpha-glucosidase: MNY66_08155; beta-fructofuranosidase: MNY66_11465, MNY66_12590.
- O-Succinyl-L-homoserine <=> 2-Oxobutanoate. O-Succinyl-L-homoserine + H2O <=> 2-Oxobutanoate + Succinate + Ammonia (R00999, EC 2.5.1.48). Catalysed by cystathionine gamma-synthase: metB.
- O-Succinyl-L-homoserine <=> L-Homocysteine. O-Succinyl-L-homoserine + Hydrogen sulfide <=> L-Homocysteine + Succinate (R01288, EC 2.5.1.48). Catalysed by cystathionine gamma-synthase: metB.
- 3,4-Dihydroxyphenylacetaldehyde <=> 3,4-Dihydroxyphenylacetate. 3,4-Dihydroxyphenylacetaldehyde + NAD+ + H2O <=> 3,4-Dihydroxyphenylacetate + NADH + H+ (R03300, EC 1.2.1.39). Catalysed by phenylacetaldehyde dehydrogenase: MNY66_13450.
- 3-Hydroxyanthranilate <=> Cinnavalininate. 2 3-Hydroxyanthranilate + 4 Oxygen <=> Cinnavalininate + 2 Superoxide + 2 Hydrogen peroxide + 2 H+ (R02670, EC 1.11.1.6). Catalysed by catalase: MNY66_09760.
- Nicotinate D-ribonucleotide <=> Nicotinate. Nicotinate D-ribonucleotide + Diphosphate + ADP + Orthophosphate <=> Nicotinate + 5-Phospho-alpha-D-ribose 1-diphosphate + ATP + H2O + H+ (R01724, EC 6.3.4.21). Catalysed by nicotinate phosphoribosyltransferase: pncB (MNY66_05105).
- Nicotinate <=> Nicotinamide. Nicotinamide + H2O <=> Nicotinate + Ammonia (R01268, EC 3.5.1.19). Catalysed by nicotinamidase/pyrazinamidase: pncA (MNY66_08590).
- Nicotinate D-ribonucleotide <=> Deamino-NAD+. Deamino-NAD+ + H2O <=> AMP + Nicotinate D-ribonucleotide (R03004, EC 3.6.1.22, 3.6.1.9). Catalysed by NAD+ diphosphatase: nudC (MNY66_01345); nucleoside triphosphate diphosphatase: mazG.
- Nicotinate D-ribonucleotide <=> Nicotinate D-ribonucleoside. Nicotinate D-ribonucleotide + H2O <=> Nicotinate D-ribonucleoside + Orthophosphate (R03346, EC 3.1.3.5). Catalysed by 5'/3'-nucleotidase: surE; 5'-nucleotidase / UDP-sugar diphosphatase: ushA.
- Nicotinate D-ribonucleoside <=> Nicotinate. Nicotinate D-ribonucleoside + Orthophosphate <=> Nicotinate + alpha-D-Ribose 1-phosphate + H+ (R02295, EC 2.4.2.1). Catalysed by purine-nucleoside phosphorylase: deoD.
- NAD+ <=> NADP+. ATP + NAD+ <=> ADP + NADP+ (R00104, EC 2.7.1.23). Catalysed by NAD+ kinase: nadK (MNY66_10690).
- NAD+ <=> NADP+. NADPH + NAD+ <=> NADP+ + NADH (R00112, EC 1.6.1.1). Catalysed by NAD(P) transhydrogenase: sthA (MNY66_15270).
- NAD+ <=> Nicotinamide. NAD+ + Histone N6-acetyl-L-lysine + H2O <=> Nicotinamide + Histone-L-lysine + O-Acetyl-ADP-ribose + H+ (R10633, EC 2.3.1.286). Catalysed by NAD-dependent protein deacetylase/lipoamidase: cobB (MNY66_09305).
- NAD+ <=> Nicotinamide. NAD+ + Protein N6-acetyl-L-lysine + H2O <=> Nicotinamide + Protein lysine + O-Acetyl-ADP-ribose + H+ (R10634, EC 2.3.1.286). Catalysed by NAD-dependent protein deacetylase/lipoamidase: cobB.
- NAD+ <=> NADP+. NADPH + NAD+ + H+ <=> NADP+ + NADH + H+ (R13176, EC 7.1.1.1). Catalysed by proton-translocating NAD(P)+ transhydrogenase subunit alpha: pntA (MNY66_08010); proton-translocating NAD(P)+ transhydrogenase subunit beta: pntB (MNY66_08015).
- dGDP <=> dGTP. dGTP + Pyruvate <=> dGDP + Phosphoenolpyruvate (R01858, EC 2.7.1.40). Catalysed by pyruvate kinase: pykF, pyk.
- dGDP <=> dGMP. ATP + dGMP <=> ADP + dGDP (R02090, EC 2.7.4.8). Catalysed by guanylate kinase: gmk.
- dCDP <=> dCMP. ATP + dCMP <=> ADP + dCDP (R01665, EC 2.7.4.25). Catalysed by CMP/dCMP kinase: cmk.
- L-Alanine <=> D-Alanine (R00401, EC 5.1.1.1). Catalysed by alanine racemase: alr (MNY66_08620), alr (MNY66_13745).
- Formate <=> CO2. Formate + NAD+ <=> H+ + CO2 + NADH (R00519, EC 1.17.1.9). Catalysed by formate dehydrogenase major subunit: fdnG (MNY66_15670); formate dehydrogenase iron-sulfur subunit: fdxH (MNY66_15665); formate dehydrogenase subunit gamma: fdoI (MNY66_15660).
- Formyl-CoA <=> Oxalyl-CoA. Oxalyl-CoA <=> Formyl-CoA + CO2 (R01908, EC 4.1.1.8). Catalysed by oxalyl-CoA decarboxylase: oxc (MNY66_01285).
- Formyl-CoA + Oxalate <=> Oxalyl-CoA + Formate. Formyl-CoA + Oxalate <=> Formate + Oxalyl-CoA (R07290, EC 2.8.3.16). Catalysed by formyl-CoA transferase: frc (MNY66_01275), frc (MNY66_01290).
- L-Arginine <=> D-Arginine (R00567, EC 5.1.1.10). Catalysed by amino-acid racemase: alr.
- D-Arginine <=> 5-Guanidino-2-oxopentanoate. D-Arginine + 2-Oxo acid <=> 5-Guanidino-2-oxopentanoate + D-Amino acid (R02924, EC 2.6.1.21). Catalysed by D-alanine transaminase: MNY66_09635.
- Indole <=> L-Tryptophan. L-Tryptophan + H2O <=> Indole + Pyruvate + Ammonia (R00673, EC 4.1.99.1). Catalysed by tryptophanase: MNY66_07345.
- Indole <=> L-Tryptophan. L-Serine + Indole <=> L-Tryptophan + H2O (R00674, EC 4.2.1.20). Catalysed by tryptophan synthase alpha chain: trpA; tryptophan synthase beta chain: trpB.
- Pyridoxal phosphate <=> Pyridoxamine phosphate. Pyridoxamine phosphate + H2O + Oxygen <=> Pyridoxal phosphate + Ammonia + Hydrogen peroxide (R00277, EC 1.4.3.5). Catalysed by pyridoxamine 5'-phosphate oxidase: pdxH.
- Pyridoxamine phosphate <=> Pyridoxamine. ATP + Pyridoxamine <=> ADP + Pyridoxamine phosphate (R02493, EC 2.7.1.35). Catalysed by pyridoxine kinase: pdxY.
- D-Glucono-1,5-lactone <=> beta-D-Glucose. beta-D-Glucose + NAD+ <=> D-Glucono-1,5-lactone + NADH + H+ (R01520, EC 1.1.1.47). Catalysed by glucose 1-dehydrogenase: MNY66_06570.
- D-Glucono-1,5-lactone <=> beta-D-Glucose. beta-D-Glucose + NADP+ <=> D-Glucono-1,5-lactone + NADPH + H+ (R01521, EC 1.1.1.47). Catalysed by glucose 1-dehydrogenase: MNY66_06570.
- D-Gluconic acid <=> 6-Phospho-D-gluconate. ATP + D-Gluconic acid <=> ADP + 6-Phospho-D-gluconate (R01737, EC 2.7.1.12). Catalysed by gluconokinase: gntK (MNY66_13980).
- 2-Dehydro-3-deoxy-D-gluconate <=> (4S)-4,6-Dihydroxy-2,5-dioxohexanoate. 2-Dehydro-3-deoxy-D-gluconate + NAD+ <=> (4S)-4,6-Dihydroxy-2,5-dioxohexanoate + NADH + H+ (R01542, EC 1.1.1.127). Catalysed by 2-dehydro-3-deoxy-D-gluconate 5-dehydrogenase: kduD (MNY66_01510), kduD (MNY66_11485).
- O-Phospho-L-serine <=> L-Cysteine. O-Phospho-L-serine + Hydrogen sulfide <=> L-Cysteine + Orthophosphate (R07274, EC 2.5.1.47). Catalysed by cysteine synthase: cysK.
- Thiamine <=> Thiamin monophosphate. ATP + Thiamine <=> ADP + Thiamin monophosphate (R02134, EC 2.7.1.89). Catalysed by thiamine kinase: MNY66_09345.
- Thymine <=> Thymidine. Thymidine + Orthophosphate <=> Thymine + 2-Deoxy-D-ribose 1-phosphate (R01570, EC 2.4.2.4). Catalysed by thymidine phosphorylase: deoA (MNY66_13350).
- Thymidine <=> dTMP. ATP + Thymidine <=> ADP + dTMP (R01567, EC 2.7.1.21). Catalysed by thymidine kinase: MNY66_08520.
- dTTP <=> dTMP. dTTP + H2O <=> dTMP + Diphosphate (R11323, EC 3.6.1.9, 3.6.1.-). Catalysed by nucleoside triphosphate diphosphatase: mazG; nucleoside triphosphate pyrophosphatase: MNY66_02045.
- dTMP <=> Thymine. dTMP + H2O <=> Thymine + 2-Deoxy-D-ribose 1-phosphate (R12956, EC 3.2.2.10). Catalysed by pyrimidine/purine-5'-nucleotide nucleosidase: ppnN.
- Thymidine <=> dTMP. dTMP + H2O <=> Thymidine + Orthophosphate (R01569, EC 3.1.3.5, 3.1.3.89). Catalysed by 5'/3'-nucleotidase: surE; 5'-nucleotidase: MNY66_16305; 5'-deoxynucleotidase: yfbR; 5'-nucleotidase / UDP-sugar diphosphatase: ushA.
- 7,8-Diaminononanoate <=> 8-Amino-7-(carboxyamino)nonanoate. 7,8-Diaminononanoate + CO2 <=> 8-Amino-7-(carboxyamino)nonanoate (R12933, EC 6.3.3.3). Catalysed by dethiobiotin synthetase: bioD.
- 3-Hydroxypimeloyl-CoA <=> 3-Oxopimeloyl-CoA. 3-Hydroxypimeloyl-CoA + NAD+ <=> 3-Oxopimeloyl-CoA + NADH + H+ (R05305, EC 1.1.1.35). Catalysed by 3-hydroxyacyl-CoA dehydrogenase / enoyl-CoA hydratase / 3-hydroxybutyryl-CoA epimerase: fadJ; 3-hydroxyacyl-CoA dehydrogenase / enoyl-CoA hydratase / 3-hydroxybutyryl-CoA epimerase / enoyl-CoA isomerase: fadB.
- 3-Oxopimeloyl-CoA <=> Glutaryl-CoA. 3-Oxopimeloyl-CoA + CoA <=> Glutaryl-CoA + Acetyl-CoA (R05586, EC 2.3.1.16). Catalysed by acetyl-CoA acyltransferase: fadI, fadA.
- Biotin <=> Biotinyl-5'-AMP. ATP + Biotin <=> Diphosphate + Biotinyl-5'-AMP (R01074, EC 6.3.4.15). Catalysed by BirA family transcriptional regulator, biotin operon repressor / biotin---[acetyl-CoA-carboxylase] ligase: birA (MNY66_15190).
- Biotinyl-5'-AMP <=> Holo-[carboxylase]. Biotinyl-5'-AMP + Apo-[carboxylase] <=> AMP + Holo-[carboxylase] (R05145, EC 6.3.4.15). Catalysed by BirA family transcriptional regulator, biotin operon repressor / biotin---[acetyl-CoA-carboxylase] ligase: birA.
- HCO3- <=> CO2. HCO3- + H+ <=> CO2 + H2O (R10092, EC 4.2.1.1). Catalysed by carbonic anhydrase: can (MNY66_12515).
- Starch <=> alpha-D-Glucose. Starch + H2O <=> D-Glucose + Starch (R01790, EC 3.2.1.3). Catalysed by glucoamylase: MNY66_07600.
- Maltose <=> D-Glucose. Maltose + H2O <=> 2 D-Glucose (R00028, EC 3.2.1.20). Catalysed by alpha-glucosidase: MNY66_08155.
- Tetrahydrobiopterin <=> 7,8-Dihydrobiopterin. Tetrahydrobiopterin + NADP+ <=> 7,8-Dihydrobiopterin + NADPH + H+ (R11765, EC 1.5.1.3). Catalysed by dihydrofolate reductase: folA.
- O-Acetyl-L-serine <=> S-Sulfo-L-cysteine. O-Acetyl-L-serine + Thiosulfate <=> S-Sulfo-L-cysteine + Acetate (R03132, EC 2.5.1.144). Catalysed by S-sulfo-L-cysteine synthase (O-acetyl-L-serine-dependent): cysM (MNY66_10275).
- N-Acetylneuraminate <=> N-Acetyl-D-mannosamine. N-Acetylneuraminate <=> N-Acetyl-D-mannosamine + Pyruvate (R01811, EC 4.1.3.3). Catalysed by N-acetylneuraminate lyase: MNY66_02355.
- Galactosylceramide <=> Sulfatide. Sulfatide + H2O <=> Galactosylceramide + Sulfate (R04856, EC 3.1.6.1). Catalysed by arylsulfatase: MNY66_11540.
- Reduced FMN <=> Prenylated FMNH2. Dimethylallyl phosphate + Reduced FMN <=> Prenylated FMNH2 + Orthophosphate (R11225, EC 2.5.1.129). Catalysed by flavin prenyltransferase: MNY66_09945.
- 2-Hydroxyhepta-2,4-dienedioate <=> 2,4-Dihydroxyhept-2-enedioate. 2-Hydroxyhepta-2,4-dienedioate + H2O <=> 2,4-Dihydroxyhept-2-enedioate (R06897, EC 4.2.1.-). Catalysed by 2-oxo-hept-3-ene-1,7-dioate hydratase: hpaH (MNY66_12720).
- 2-Oxohept-3-enedioate <=> 2,4-Dihydroxyhept-2-enedioate. 2-Oxohept-3-enedioate + H2O <=> 2,4-Dihydroxyhept-2-enedioate (R04132, EC 4.2.1.-). Catalysed by 2-oxo-hept-3-ene-1,7-dioate hydratase: hpaH.
- S-(Hydroxymethyl)glutathione <=> S-Formylglutathione. S-(Hydroxymethyl)glutathione + NAD+ <=> S-Formylglutathione + NADH + H+ (R06983, EC 1.1.1.284). Catalysed by S-(hydroxymethyl)glutathione dehydrogenase / alcohol dehydrogenase: MNY66_13965, frmA.
- S-Formylglutathione <=> Formate. S-Formylglutathione + H2O <=> Formate + Glutathione (R00527, EC 3.1.2.12). Catalysed by S-formylglutathione hydrolase: fghA (MNY66_13960), fghA (MNY66_16875).
- Molybdoenzyme molybdenum cofactor <=> Guanylyl molybdenum cofactor. Molybdoenzyme molybdenum cofactor + GTP <=> Guanylyl molybdenum cofactor + Diphosphate (R11581, EC 2.7.7.77). Catalysed by molybdenum cofactor guanylyltransferase: mobA (MNY66_01060).
- 5-Oxoproline <=> L-Glutamate. ATP + 5-Oxoproline + 2 H2O <=> ADP + Orthophosphate + L-Glutamate (R00251, EC 3.5.2.9). Catalysed by 5-oxoprolinase (ATP-hydrolysing) subunit A: MNY66_06435.
- Propanoate <=> Propanoyl-CoA. ATP + Propanoate + CoA <=> AMP + Diphosphate + Propanoyl-CoA (R00925, EC 6.2.1.1). Catalysed by acetyl-CoA synthetase: acs.
- Propanoate <=> Propanoyl phosphate. ATP + Propanoate <=> ADP + Propanoyl phosphate (R01353, EC 2.7.2.1). Catalysed by acetate kinase: ackA.
- D-Galactosamine 6-phosphate <=> D-Tagatose 6-phosphate. D-Galactosamine 6-phosphate + H2O <=> D-Tagatose 6-phosphate + Ammonia (R08365, EC 3.5.99.-). Catalysed by D-galactosamine 6-phosphate deaminase/isomerase: MNY66_11520.
- D-Tagatose 6-phosphate <=> D-Tagatose 1,6-bisphosphate. D-Tagatose 6-phosphate + ATP <=> D-Tagatose 1,6-bisphosphate + ADP (R03236, EC 2.7.1.11). Catalysed by 6-phosphofructokinase 1: pfkA.
- D-Tagatose 1,6-bisphosphate <=> D-Glyceraldehyde 3-phosphate. D-Tagatose 1,6-bisphosphate <=> Glycerone phosphate + D-Glyceraldehyde 3-phosphate (R01069, EC 4.1.2.40). Catalysed by tagatose 1,6-diphosphate aldolase GatY/KbaY: MNY66_11550; D-tagatose-1,6-bisphosphate aldolase subunit GatZ/KbaZ: kbaZ (MNY66_11525).
- D-Tagatose 6-phosphate <=> D-Tagatose 1,6-bisphosphate. CTP + D-Tagatose 6-phosphate <=> CDP + D-Tagatose 1,6-bisphosphate (R03237, EC 2.7.1.11). Catalysed by 6-phosphofructokinase 1: pfkA.
- D-Tagatose 6-phosphate <=> D-Tagatose 1,6-bisphosphate. UTP + D-Tagatose 6-phosphate <=> UDP + D-Tagatose 1,6-bisphosphate (R03238, EC 2.7.1.11). Catalysed by 6-phosphofructokinase 1: pfkA.
- D-Tagatose 6-phosphate <=> D-Tagatose 1,6-bisphosphate. ITP + D-Tagatose 6-phosphate <=> IDP + D-Tagatose 1,6-bisphosphate (R03239, EC 2.7.1.11). Catalysed by 6-phosphofructokinase 1: pfkA.
- myo-Inositol 4-phosphate <=> myo-Inositol. myo-Inositol 4-phosphate + H2O <=> myo-Inositol + Orthophosphate (R01186, EC 3.1.3.25). Catalysed by myo-inositol-1(or 4)-monophosphatase: suhB.
- Glycerone <=> Glycerone phosphate. Phosphoenolpyruvate + Glycerone <=> Pyruvate + Glycerone phosphate (R01012, EC 2.7.1.121). Catalysed by phosphoenolpyruvate---glycerone phosphotransferase subunit DhaK: dhaK (MNY66_01905); phosphoenolpyruvate---glycerone phosphotransferase subunit DhaL: dhaL (MNY66_01900); phosphoenolpyruvate---glycerone phosphotransferase subunit DhaM: MNY66_12605.
- Putrescine <=> N-Acetylputrescine. Acetyl-CoA + Putrescine <=> CoA + N-Acetylputrescine (R01154, EC 2.3.1.57). Catalysed by diamine N-acetyltransferase: speG (MNY66_08965), MNY66_13125.
- 3,4-Dihydroxymandelaldehyde <=> 3,4-Dihydroxyphenylethyleneglycol. 3,4-Dihydroxyphenylethyleneglycol + NAD+ <=> 3,4-Dihydroxymandelaldehyde + NADH + H+ (R04880, EC 1.1.1.1). Catalysed by S-(hydroxymethyl)glutathione dehydrogenase / alcohol dehydrogenase: MNY66_13965, frmA; acetaldehyde dehydrogenase / alcohol dehydrogenase: adhE; alcohol dehydrogenase, propanol-preferring: adhP.
- L-Glutamate 5-semialdehyde <=> L-Glutamate. L-Glutamate 5-semialdehyde + NAD+ + H2O <=> L-Glutamate + NADH + H+ (R00245, EC 1.2.1.88). Catalysed by RHH-type transcriptional regulator, proline utilization regulon repressor / proline dehydrogenase / delta 1-pyrroline-5-carboxylate dehydrogenase: putA.
- 3'-Phosphoadenylyl sulfate <=> Adenylyl sulfate. 3'-Phosphoadenylyl sulfate + H2O <=> Adenylyl sulfate + Orthophosphate (R00508, EC 3.1.3.7). Catalysed by 3'(2'), 5'-bisphosphate nucleotidase: cysQ (MNY66_14495).
- Lactose <=> alpha-D-Glucose + D-Galactose. Lactose + H2O <=> alpha-D-Glucose + D-Galactose (R01678, EC 3.2.1.23). Catalysed by beta-galactosidase: MNY66_00030.
- Raffinose <=> Sucrose. Raffinose + H2O <=> D-Galactose + Sucrose (R01103, EC 3.2.1.22). Catalysed by alpha-galactosidase: MNY66_10265.
- Raffinose <=> Melibiose. Raffinose + H2O <=> Melibiose + D-Fructose (R02410, EC 3.2.1.26). Catalysed by beta-fructofuranosidase: MNY66_11465, MNY66_12590.
- Melibiose <=> D-Glucose. Melibiose + H2O <=> D-Galactose + D-Glucose (R01101, EC 3.2.1.22). Catalysed by alpha-galactosidase: MNY66_10265.
- Stachyose <=> D-Gal alpha 1->6D-Gal alpha 1->6D-Glucose. Stachyose + H2O <=> D-Gal alpha 1->6D-Gal alpha 1->6D-Glucose + D-Fructose (R03635, EC 3.2.1.26). Catalysed by beta-fructofuranosidase: MNY66_11465, MNY66_12590.
- D-Gal alpha 1->6D-Gal alpha 1->6D-Glucose <=> D-Galactose. D-Gal alpha 1->6D-Gal alpha 1->6D-Glucose + H2O <=> D-Galactose + Melibiose (R05549, EC 3.2.1.22). Catalysed by alpha-galactosidase: MNY66_10265.
- Raffinose <=> Stachyose. Stachyose + H2O <=> Raffinose + D-Galactose (R03634, EC 3.2.1.22). Catalysed by alpha-galactosidase: MNY66_10265.
- sn-Glycerol 3-phosphate <=> Glycerone phosphate. sn-Glycerol 3-phosphate + NAD+ <=> Glycerone phosphate + NADH + H+ (R00842, EC 1.1.1.94). Catalysed by glycerol-3-phosphate dehydrogenase (NAD(P)+): gpsA (MNY66_15480).
- sn-Glycerol 3-phosphate <=> Glycerone phosphate. sn-Glycerol 3-phosphate + NADP+ <=> Glycerone phosphate + NADPH + H+ (R00844, EC 1.1.1.94). Catalysed by glycerol-3-phosphate dehydrogenase (NAD(P)+): gpsA.
- sn-Glycerol 3-phosphate <=> Glycerol. ATP + Glycerol <=> ADP + sn-Glycerol 3-phosphate (R00847, EC 2.7.1.30). Catalysed by glycerol kinase: glpK (MNY66_15385).
- sn-Glycerol 3-phosphate <=> Glycerone phosphate. sn-Glycerol 3-phosphate + FAD <=> Glycerone phosphate + FADH2 (R00848, EC 1.1.5.3). Catalysed by glycerol-3-phosphate dehydrogenase: glpD (MNY66_00695), glpA (MNY66_01885); glycerol-3-phosphate dehydrogenase subunit B: glpB (MNY66_01890); glycerol-3-phosphate dehydrogenase subunit C: glpC (MNY66_01895).
- sn-Glycerol 3-phosphate <=> 1-Acyl-sn-glycerol 3-phosphate. Acyl phosphate + sn-Glycerol 3-phosphate <=> 1-Acyl-sn-glycerol 3-phosphate + Orthophosphate (R12241, EC 2.3.1.275). Catalysed by acyl phosphate:glycerol-3-phosphate acyltransferase: plsY (MNY66_02380).
- 1-Organyl-2-lyso-sn-glycero-3-phosphocholine <=> 1-Radyl-2-acyl-sn-glycero-3-phosphocholine. 1-Radyl-2-acyl-sn-glycero-3-phosphocholine + H2O <=> 1-Organyl-2-lyso-sn-glycero-3-phosphocholine + Carboxylate (R07387, EC 3.1.1.4). Catalysed by phospholipase A1/A2: pldA.
- 1,2-Diacyl-sn-glycerol <=> Phosphatidate. ATP + 1,2-Diacyl-sn-glycerol <=> ADP + Phosphatidate (R02240, EC 2.7.1.107). Catalysed by diacylglycerol kinase (ATP): MNY66_14045.
- N-Acetyl-D-glucosamine 6-phosphate <=> D-Glucosamine 6-phosphate. N-Acetyl-D-glucosamine 6-phosphate + H2O <=> D-Glucosamine 6-phosphate + Acetate (R02059, EC 3.5.1.25). Catalysed by N-acetylglucosamine-6-phosphate deacetylase: nagA (MNY66_03795).
- N-Acetyl-D-glucosamine 6-phosphate <=> N-Acetyl-D-mannosamine 6-phosphate (R02087, EC 5.1.3.9). Catalysed by N-acylglucosamine-6-phosphate 2-epimerase: MNY66_02330.
- N-Acetyl-D-glucosamine 6-phosphate <=> N-Acetylmuramic acid 6-phosphate. (R)-Lactate + N-Acetyl-D-glucosamine 6-phosphate <=> N-Acetylmuramic acid 6-phosphate + H2O (R08555, EC 4.2.1.126). Catalysed by N-acetylmuramic acid 6-phosphate etherase: murQ (MNY66_01145).
- Lactosylceramide <=> Globotriaosylceramide. H2O + Globotriaosylceramide <=> D-Galactose + Lactosylceramide (R05961, EC 3.2.1.22). Catalysed by alpha-galactosidase: MNY66_10265.
- 5-Dehydro-4-deoxy-D-glucuronate <=> (4S)-4,6-Dihydroxy-2,5-dioxohexanoate (R04383, EC 5.3.1.17). Catalysed by 4-deoxy-L-threo-5-hexosulose-uronate ketol-isomerase: kduI (MNY66_11490).
- CDP-diacylglycerol <=> Phosphatidylglycerophosphate. CDP-diacylglycerol + sn-Glycerol 3-phosphate <=> CMP + Phosphatidylglycerophosphate (R01801, EC 2.7.8.5). Catalysed by CDP-diacylglycerol---glycerol-3-phosphate 3-phosphatidyltransferase: pgsA (MNY66_06620).
- Phosphatidylglycerophosphate <=> Phosphatidylglycerol. Phosphatidylglycerophosphate + H2O <=> Phosphatidylglycerol + Orthophosphate (R02029, EC 3.1.3.27). Catalysed by phosphatidylglycerophosphatase A: pgpA (MNY66_13015); phosphatidylglycerophosphatase B: MNY66_08330.
- Cardiolipin <=> Phosphatidylglycerol. 2 Phosphatidylglycerol <=> Cardiolipin + Glycerol (R07390, EC 2.7.8.-). Catalysed by cardiolipin synthase A/B: cls (MNY66_08475).
- D-Glucose 6-phosphate <=> D-Fructose 6-phosphate (R00771, EC 5.3.1.9). Catalysed by glucose-6-phosphate isomerase: pgi.
- D-Ornithine <=> 5-Amino-2-oxopentanoic acid. D-Ornithine + 2-Oxo acid <=> 5-Amino-2-oxopentanoic acid + D-Amino acid (R02459, EC 2.6.1.21). Catalysed by D-alanine transaminase: MNY66_09635.
- Lactosylceramide <=> Glucosylceramide. Lactosylceramide + H2O <=> Glucosylceramide + D-Galactose (R03355, EC 3.2.1.23). Catalysed by beta-galactosidase: MNY66_00030.
- Cys-Gly <=> Glycine + L-Cysteine. Cys-Gly + H2O <=> L-Cysteine + Glycine (R00899, EC 3.4.11.1, 3.4.11.2, 3.4.11.23, 3.4.13.-). Catalysed by leucyl aminopeptidase: pepA (MNY66_14180); aminopeptidase N: pepN (MNY66_05110); dipeptidase D: pepD (MNY66_03330); PepB aminopeptidase: pepB (MNY66_10380).
- Glutathione <=> R-S-Glutathione. RX + Glutathione <=> Halide + R-S-Glutathione (R03522, EC 2.5.1.18). Catalysed by glutathione S-transferase: MNY66_04345, gstA (MNY66_07140), MNY66_11435.
- R-S-Cysteinylglycine <=> S-Substituted L-cysteine. R-S-Cysteinylglycine + H2O <=> S-Substituted L-cysteine + Glycine (R04951, EC 3.4.11.1, 3.4.11.2, 3.4.11.23, 3.4.13.-). Catalysed by leucyl aminopeptidase: pepA; aminopeptidase N: pepN; dipeptidase D: pepD; PepB aminopeptidase: pepB.
- Glutathione disulfide <=> Glutathione. 2 Glutathione + NADP+ <=> Glutathione disulfide + NADPH + H+ (R00115, EC 1.8.1.7). Catalysed by glutathione reductase (NADPH): gorA (MNY66_01050).
- Tetrathionate <=> Thiosulfate. Tetrathionate + 2 e- <=> 2 Thiosulfate (R10150). Catalysed by tetrathionate reductase subunit A: ttrA (MNY66_05720); tetrathionate reductase subunit B: ttrB (MNY66_05710); tetrathionate reductase subunit C: ttrC (MNY66_05715).
- (R)-Malate <=> Pyruvate. (R)-Malate + NAD+ <=> Pyruvate + CO2 + NADH + H+ (R00215, EC 1.1.1.83). Catalysed by tartrate dehydrogenase/decarboxylase / D-malate dehydrogenase: MNY66_13525.
- 4-Hydroxy-2-oxoglutarate <=> Glyoxylate. 4-Hydroxy-2-oxoglutarate <=> Pyruvate + Glyoxylate (R00470, EC 4.1.3.42). Catalysed by 2-dehydro-3-deoxyphosphogluconate aldolase / (4S)-4-hydroxy-2-oxoglutarate aldolase: MNY66_11585, MNY66_14095.
- L-Asparagine <=> L-Aspartate. ATP + L-Aspartate + Ammonia <=> AMP + Diphosphate + L-Asparagine (R00483, EC 6.3.1.1). Catalysed by aspartate--ammonia ligase: asnA (MNY66_00170).
- L-Asparagine <=> L-Aspartate. L-Asparagine + H2O <=> L-Aspartate + Ammonia (R00485, EC 3.5.1.1). Catalysed by L-asparaginase: ansA (MNY66_08585).
